Purine metabolism in Lacticaseibacillus casei DSM 20011 = JCM 1134 = ATCC 393
Subsystem of Lactobacillus casei subsp. casei ATCC 393 (Tjmoutinho/Lactobacillus), a genome-scale metabolic model of Lacticaseibacillus casei DSM 20011 = JCM 1134 = ATCC 393. It holds 52 reactions and 38 genes.
The model file names no subsystems; reactions are grouped by the subsystem or pathway that their identifiers have in BiGG, VMH, KEGG or MetaCyc, so a group may be only a fragment of its pathway.

1. ATP phosphohydrolase (protein-secreting), EC 3.6.1.15, 3.6.1.3, 3.6.1.5
   H2O + ATP → ADP + Phosphate + H+  (cytosol)
   Genes: 219334_._4_._peg_._1820 or 219334_._4_._peg_._2491

2. guanosine-3',5'-bis(diphosphate) 3'-diphosphohydrolase, EC 3.1.7.2
   H2O + Guanosine 3',5'-bis(diphosphate) → PPi + GDP  (cytosol)
   Genes: 219334_._4_._peg_._1455

3. ATP:AMP phosphotransferase, EC 2.7.4.3
   ATP + AMP + H+ ⇌ 2 ADP  (cytosol)
   Genes: 219334_._4_._peg_._2362

4. 2'-Deoxyguanosine 5'-triphosphate:oxydized-thioredoxin 2'-oxidoreductase, EC 1.17.4.2
   GTP + trdrd → H2O + dGTP + trdox  (cytosol)
   Genes: 219334_._4_._peg_._68

5. ATP:dGDP phosphotransferase, EC 2.7.4.6
   ATP + dGDP ⇌ ADP + dGTP  (cytosol)
   Genes: 219334_._4_._peg_._563

6. 2'-Deoxyadenosine 5'-diphosphate:oxidized-thioredoxin 2'-oxidoreductase, EC 1.17.4.1
   ADP + trdrd ⇌ H2O + dADP + trdox  (cytosol)
   Genes: 219334_._4_._peg_._1372 and 219334_._4_._peg_._1373 and 219334_._4_._peg_._572

7. ATP:dAMP phosphotransferase, EC 2.7.4.11, 2.7.4.3
   ATP + H+ + dAMP ⇌ ADP + dADP  (cytosol)
   Genes: 219334_._4_._peg_._2362

8. ATP:dADP phosphotransferase, EC 2.7.4.6
   ATP + dADP ⇌ ADP + dATP  (cytosol)
   Genes: 219334_._4_._peg_._563

9. ATP:deoxyguanosine 5'-phosphotransferase, EC 2.7.1.113
   ATP + Deoxyguanosine ⇌ ADP + H+ + dGMP  (cytosol)
   Genes: (219334_._4_._peg_._1111 and 219334_._4_._peg_._1111) or 219334_._4_._peg_._1111

10. ATP:(d)GMP phosphotransferase, EC 2.7.4.12, 2.7.4.8
   ATP + H+ + dGMP ⇌ ADP + dGDP  (cytosol)
   Genes: 219334_._4_._peg_._1549 or 219334_._4_._peg_._1549

11. 5-phosphoribosylamine:diphosphate phospho-alpha-D-ribosyltransferase (glutamate-amidating), EC 2.4.2.14
   H2O + L-Glutamine + PRPP → PPi + L-Glutamate + H+ + 5-Phosphoribosylamine  (cytosol)
   Genes: 219334_._4_._peg_._1689

12. 5-Phospho-D-ribosylamine:glycine ligase (ADP-forming), EC 6.3.4.13
   ATP + Glycine + 5-Phosphoribosylamine → ADP + Phosphate + H+ + GAR  (cytosol)
   Genes: 219334_._4_._peg_._1685

13. 10-Formyltetrahydrofolate:5'-phosphoribosylglycinamide formyltransferase, EC 2.1.2.2
   10-Formyltetrahydrofolate + GAR ⇌ H+ + Tetrahydrofolate + N-Formyl-GAR  (cytosol)
   Genes: 219334_._4_._peg_._1687 or 219334_._4_._peg_._1687

14. 10-Formyltetrahydrofolate:5'-phosphoribosyl-5-amino-4-imidazolecarboxamide formyltransferase, EC 2.1.2.3
   10-Formyltetrahydrofolate + AICAR ⇌ Tetrahydrofolate + FAICAR  (cytosol)
   Genes: 219334_._4_._peg_._1686 and 219334_._4_._peg_._1686

15. IMP 1,2-hydrolase (decyclizing), EC 2.1.2.3, 3.5.4.10
   H2O + IMP ⇌ FAICAR  (cytosol)
   Genes: 219334_._4_._peg_._1686 and 219334_._4_._peg_._1686

16. 5'-Phosphoribosylformylglycinamide:L-glutamine amido-ligase (ADP-forming), EC 6.3.5.3
   H2O + ATP + L-Glutamine + N-Formyl-GAR → ADP + Phosphate + L-Glutamate + H+ + 5'-Phosphoribosylformylglycinamidine  (cytosol)
   Genes: 219334_._4_._peg_._1690 and 219334_._4_._peg_._1691 and 219334_._4_._peg_._1692

17. 2-(Formamido)-N1-(5-phosphoribosyl)acetamidine cyclo-ligase (ADP-forming), EC 6.3.3.1
   ATP + 5'-Phosphoribosylformylglycinamidine ⇌ ADP + Phosphate + H+ + AIR  (cytosol)
   Genes: 219334_._4_._peg_._1688 or 219334_._4_._peg_._1688

18. ATP:GDP phosphotransferase, EC 2.7.4.6
   ATP + GDP ⇌ ADP + GTP  (cytosol)
   Genes: 219334_._4_._peg_._563

19. guanosine:phosphate alpha-D-ribosyltransferase, EC 2.4.2.1, 2.4.2.15
   Phosphate + Guanosine ⇌ Guanine + Ribose 1-phosphate  (cytosol)
   Genes: 219334_._4_._peg_._220

20. GMP:diphosphate 5-phospho-alpha-D-ribosyltransferase, EC 2.4.2.22, 2.4.2.7, 2.4.2.8
   PRPP + Guanine → PPi + H+ + GMP  (cytosol)
   Genes: 219334_._4_._peg_._2407

21. inosine-5'-phosphate:NADP+ oxidoreductase (aminating), EC 1.6.6.8, 1.7.1.7
   NADPH + 2 H+ + GMP → NADP + NH3 + IMP  (cytosol)
   Genes: 219334_._4_._peg_._811

22. IMP:L-aspartate ligase (GDP-forming), EC 6.3.4.4
   GTP + L-Aspartate + IMP → Phosphate + GDP + 2 H+ + Adenylosuccinate  (cytosol)
   Genes: 219334_._4_._peg_._63

23. N6-(1,2-dicarboxyethyl)AMP AMP-lyase (fumarate-forming), EC 4.3.2.2
   Adenylosuccinate ⇌ AMP + Fumarate  (cytosol)
   Genes: 219334_._4_._peg_._1028 or 219334_._4_._peg_._1028

24. 1-(5'-Phosphoribosyl)-5-amino-4-(N-succinocarboxamide)-imidazole AMP-lyase, EC 4.3.2.2
   SAICAR ⇌ H+ + Fumarate + AICAR  (cytosol)
   Genes: 219334_._4_._peg_._1028 or 219334_._4_._peg_._1028

25. IMP:NAD+ oxidoreductase, EC 1.1.1.205
   H2O + NAD + IMP ⇌ NADH + H+ + XMP  (cytosol)
   Genes: 219334_._4_._peg_._158

26. ATP:GMP phosphotransferase, EC 2.7.4.8
   ATP + H+ + GMP ⇌ ADP + GDP  (cytosol)
   Genes: 219334_._4_._peg_._1549 or 219334_._4_._peg_._1549

27. Deoxyguanosine:orthophosphate ribosyltransferase, EC 2.4.2.1, 2.4.2.4
   Phosphate + Deoxyguanosine ⇌ Guanine + deoxyribose-1-phosphate  (cytosol)
   Genes: 219334_._4_._peg_._220

28. Guanine aminohydrolase, EC 3.5.4.3
   H2O + H+ + Guanine → NH3 + XAN  (cytosol)
   Genes: 219334_._4_._peg_._1043 or 219334_._4_._peg_._2052

29. XMP:pyrophosphate phosphoribosyltransferase, EC 2.4.2.22, 2.4.2.8
   PRPP + XAN → PPi + H+ + XMP  (cytosol)
   Genes: 219334_._4_._peg_._2407 or 219334_._4_._peg_._1025

30. Xanthosine:orthophosphate ribosyltransferase, EC 2.4.2.-, 2.4.2.1
   Phosphate + Xanthosine ⇌ XAN + Ribose 1-phosphate  (cytosol)
   Genes: 219334_._4_._peg_._220

31. inosine:phosphate alpha-D-ribosyltransferase, EC 2.4.2.1, 2.4.2.15
   Phosphate + Inosine ⇌ HYXN + Ribose 1-phosphate  (cytosol)
   Genes: 219334_._4_._peg_._220

32. IMP:diphosphate phospho-D-ribosyltransferase, EC 2.4.2.8
   PRPP + HYXN → PPi + H+ + IMP  (cytosol)
   Genes: 219334_._4_._peg_._2407

33. Deoxyinosine:orthophosphate ribosyltransferase, EC 2.4.2.1, 2.4.2.4
   Phosphate + Deoxyinosine ⇌ HYXN + deoxyribose-1-phosphate  (cytosol)
   Genes: 219334_._4_._peg_._220

34. Deoxyadenosine:orthophosphate ribosyltransferase, EC 2.4.2.1
   Phosphate + Deoxyadenosine ⇌ Adenine + deoxyribose-1-phosphate  (cytosol)
   Genes: 219334_._4_._peg_._220

35. AMP:diphosphate phospho-D-ribosyltransferase, EC 2.4.2.7, 2.4.2.8
   PRPP + Adenine → PPi + AMP + H+  (cytosol)
   Genes: 219334_._4_._peg_._1471

36. Adenosine:phosphate alpha-D-ribosyltransferase, EC 2.4.2.1
   Phosphate + Adenosine ⇌ Adenine + Ribose 1-phosphate  (cytosol)
   Genes: 219334_._4_._peg_._220

37. urate-3-ribonucleoside:phosphate D-ribosyltransferase, EC 2.4.2.16
   Phosphate + Urate-3-ribonucleoside ⇌ Urate + Ribose 1-phosphate  (cytosol)
   Genes: 219334_._4_._peg_._2051

38. 1-(5-Phosphoribosyl)-5-amino-4-carboxyimidazole:L-aspartate ligase (ADP-forming), EC 6.3.2.6
   ATP + L-Aspartate + 5'-Phosphoribosyl-4-carboxy-5-aminoimidazole → ADP + Phosphate + H+ + SAICAR  (cytosol)
   Genes: 219334_._4_._peg_._1693 or 219334_._4_._peg_._1688

39. ATP:IDP phosphotransferase, EC 2.7.4.6
   ATP + IDP ⇌ ADP + ITP  (cytosol)
   Genes: 219334_._4_._peg_._563

40. ADPribose ribophosphohydrolase, EC 3.6.1.-, 3.6.1.13, 3.6.1.21
   H2O + ADPribose → AMP + 2 H+ + ribose-5-phosphate  (cytosol)
   Genes: 219334_._4_._peg_._1188 or 219334_._4_._peg_._1346

41. ATP:deoxyadenosine 5'-phosphotransferase, EC 2.7.1.76
   ATP + Deoxyadenosine ⇌ ADP + H+ + dAMP  (cytosol)
   Genes: 219334_._4_._peg_._1111 and 219334_._4_._peg_._1111

42. ATP:GTP 3'-diphosphotransferase, EC 2.7.6.5
   ATP + GTP ⇌ AMP + 2 H+ + Guanosine 5'-triphosphate,3'-diphosphate  (cytosol)
   Genes: 219334_._4_._peg_._1455 or 219334_._4_._peg_._802

43. ATP diphosphate-lyase (cyclizing; 3',5'-cyclic-AMP-forming), EC 4.6.1.1
   ATP → PPi + H+ + cAMP  (cytosol)
   Genes: 219334_._4_._peg_._801 or 219334_._4_._peg_._801

44. 2',3'-Cyclic AMP 3'-nucleotidohydrolase, EC 3.1.4.16
   H2O + 2',3'-Cyclic AMP → H+ + 3'-AMP  (cytosol)
   Genes: 219334_._4_._peg_._1262

45. 2',3'-Cyclic GMP 3'-nucleotidohydrolase, EC 3.1.4.16
   H2O + 2',3'-Cyclic GMP → H+ + Gp  (cytosol)
   Genes: 219334_._4_._peg_._1262

46. ATP:adenosine 5'-phosphotransferase, EC 2.7.1.20, 2.7.1.74
   ATP + Adenosine ⇌ ADP + AMP + H+  (cytosol)
   Genes: 219334_._4_._peg_._1636

47. 2'-Deoxyguanosine 5'-diphosphate:oxidized-thioredoxin 2'-oxidoreductase, EC 1.17.4.1
   GDP + trdrd → H2O + dGDP + trdox  (cytosol)
   Genes: 219334_._4_._peg_._1372 and 219334_._4_._peg_._1373 and 219334_._4_._peg_._572

48. 5-Hydroxyisourate amidohydrolase, EC 3.5.2.17
   H2O + 5-Hydroxyisourate → H+ + 5-Hydroxy-2-oxo-4-ureido-2,5-dihydro-1H-imidazole-5-carboxylate  (cytosol)
   Genes: 219334_._4_._peg_._1358

49. rxn04457
   5-Hydroxy-2-oxo-4-ureido-2,5-dihydro-1H-imidazole-5-carboxylate → CO2 + (R)-Allantoin  (cytosol)

50. Deoxyadenosine aminohydrolase, EC 3.5.4.4
   H2O + H+ + Deoxyadenosine → NH3 + Deoxyinosine  (cytosol)
   Genes: 219334_._4_._peg_._2052

51. Adenosine aminohydrolase, EC 3.5.4.4
   H2O + H+ + Adenosine → NH3 + Inosine  (cytosol)
   Genes: 219334_._4_._peg_._2052

52. 2'-Deoxyadenosine 5'-triphosphate:oxydized-thioredoxin 2'-oxidoreductase, EC 1.17.4.2
   ATP + trdrd → H2O + dATP + trdox  (cytosol)
   Genes: 219334_._4_._peg_._68

Genes: 219334_._4_._peg_._2407, 219334_._4_._peg_._1820, 219334_._4_._peg_._2491, 219334_._4_._peg_._220, 219334_._4_._peg_._1028, 219334_._4_._peg_._1455, 219334_._4_._peg_._811, 219334_._4_._peg_._2362, 219334_._4_._peg_._68, 219334_._4_._peg_._1111, 219334_._4_._peg_._1471, 219334_._4_._peg_._1689, 219334_._4_._peg_._563, 219334_._4_._peg_._63, 219334_._4_._peg_._1549, 219334_._4_._peg_._1693, 219334_._4_._peg_._1688, 219334_._4_._peg_._1025, 219334_._4_._peg_._1686, 219334_._4_._peg_._1188, 219334_._4_._peg_._1346, 219334_._4_._peg_._1685, 219334_._4_._peg_._2051, 219334_._4_._peg_._1372, 219334_._4_._peg_._1373, 219334_._4_._peg_._572, 219334_._4_._peg_._802, 219334_._4_._peg_._801, 219334_._4_._peg_._1262, 219334_._4_._peg_._158, 219334_._4_._peg_._1690, 219334_._4_._peg_._1691, 219334_._4_._peg_._1692, 219334_._4_._peg_._1636, 219334_._4_._peg_._1358, 219334_._4_._peg_._1043, 219334_._4_._peg_._2052, 219334_._4_._peg_._1687